# De Novo Triacylglycerol Biosynthesis TG(18:3(9Z,12Z,15Z)/18:3(6Z,9Z,12Z)/22:5(7Z,10Z,13Z,16Z,19Z)) (SMP0025712, PW026587)

Organism: Homo sapiens
Category: Metabolite Pathway / Metabolic

## Description
A triglyceride (TG, triacylglycerol, TAG, or triacylglyceride) is an ester derived from glycerol and three fatty acids. Triglycerides are the main constituents of body fat in humans and other animals, as well as vegetable fat. They are also present in the blood to enable the bidirectional transference of adipose fat and blood glucose from the liver, and are a major component of human skin oils. (Wikipedia) De novo biosynthesis of triglycerides is also known as the phosphatidic acid pathway, and it is mainly associated with the liver and adipose tissue. All membrane-localized enzymes are coloured dark green in the image. First, dihydroxyacetone phosphate (or glycerone phosphate) from glycolysis is used by the cytosolic enzyme glycerol-3-phosphate dehydrogenase [NAD(+)] to synthesize sn-glycerol 3-phosphate. Second, the mitochondrial outer membrane enzyme glycerol-3-phosphate acyltransferase esterifies an acyl-group to the sn-1 position of sn-glycerol 3-phosphate to form 1-acyl-sn-glycerol 3-phosphate (lysophosphatidic acid or LPA). The next three steps are localized to the endoplasmic reticulum membrane. The enzyme 1-acyl-sn-glycerol-3-phosphate acyltransferase converts LPA into phosphatidic acid (1,2-diacyl-sn-glycerol 3-phosphate) by esterifying an acyl-group to the sn-2 position of the glycerol backbone. Next, magnesium-dependent phosphatidate phosphatase catalyzes the conversion of phosphatidic acid into diacylglycerol. Last, the enzyme diacylglycerol O-acyltransferase synthesizes triacylglycerol from diacylglycerol and a fatty acyl-CoA.

## Proteins
Glycerol-3-phosphate acyltransferase 1, mitochondrial (GPAM, Q9HCL2); Glycerol-3-phosphate dehydrogenase [NAD(+)], cytoplasmic (GPD1, P21695); 1-acyl-sn-glycerol-3-phosphate acyltransferase alpha (AGPAT1, Q99943); Diacylglycerol O-acyltransferase 1 (DGAT1, O75907); Phosphatidate phosphatase LPIN1 (LPIN1, Q14693)

## Metabolites
Clupanodonoyl-CoA; Coenzyme A; DG(18:3(9Z,12Z,15Z)/18:3(6Z,9Z,12Z)/0:0); Dihydroxyacetone phosphate; Glycerol 3-phosphate; Hydrogen Ion; LPA(18:3(9Z,12Z,15Z)/0:0); NAD; NADH; PA(18:3(9Z,12Z,15Z)/18:3(6Z,9Z,12Z)); Phosphate; TG(18:3(9Z,12Z,15Z)/18:3(6Z,9Z,12Z)/22:5(7Z,10Z,13Z,16Z,19Z)); Water; alpha-Linolenoyl-CoA; gamma-Linolenoyl-CoA

## Reactions
1. NADH + Dihydroxyacetone phosphate + Hydrogen Ion => NAD + Glycerol 3-phosphate; catalysed by Glycerol-3-phosphate dehydrogenase [NAD(+)], cytoplasmic (GPD1)
2. alpha-Linolenoyl-CoA + Glycerol 3-phosphate => Coenzyme A + LPA(18:3(9Z,12Z,15Z)/0:0); catalysed by Glycerol-3-phosphate acyltransferase 1, mitochondrial (GPAM)
3. gamma-Linolenoyl-CoA + LPA(18:3(9Z,12Z,15Z)/0:0) => Coenzyme A + PA(18:3(9Z,12Z,15Z)/18:3(6Z,9Z,12Z)); catalysed by 1-acyl-sn-glycerol-3-phosphate acyltransferase alpha (AGPAT1)
4. Water + PA(18:3(9Z,12Z,15Z)/18:3(6Z,9Z,12Z)) => DG(18:3(9Z,12Z,15Z)/18:3(6Z,9Z,12Z)/0:0) + Phosphate; catalysed by Phosphatidate phosphatase LPIN1 (LPIN1)
5. Clupanodonoyl-CoA + DG(18:3(9Z,12Z,15Z)/18:3(6Z,9Z,12Z)/0:0) => Coenzyme A + TG(18:3(9Z,12Z,15Z)/18:3(6Z,9Z,12Z)/22:5(7Z,10Z,13Z,16Z,19Z)); catalysed by Diacylglycerol O-acyltransferase 1 (DGAT1)

## Linked pathways
Glycolysis via Dihydroxyacetone phosphate

## References
PMID 18238778, PMID 21873652, PMID 16214399, PMID 8944226, PMID 24549054, PMID 7772607, PMID 14702039, PMID 17974005